Naphthalene degradation in Teredinibacter turnerae (strain ATCC 39867 / T7901)
Subsystem of Path2Models BMID000000141274, a genome-scale metabolic model of Teredinibacter turnerae (strain ATCC 39867 / T7901). It holds 2 reactions and 1 gene.
The model assigns no subsystems; reactions are grouped by the KEGG pathway of their KEGG reaction, so a group may be only a fragment of its pathway. Arrows are two-way because the pipeline did not curate directions.

reaction | equation | compartment | EC | gene rule | PMID
MNXR16994_i: 1-hydroxymethylnaphthalene:NAD+ oxidoreductase | H(+) + NADH(2-) + 1-naphthaldehyde ⇌ (1-naphthyl)methanol + NAD(+) | intracellular | 1.1.1.1 | TERTU_0454 | -
MNXR12173_i: (2-naphthyl)methanol:NAD+ oxidoreductase | H(+) + NADH(2-) + 2-naphthaldehyde ⇌ (2-naphthyl)methanol + NAD(+) | intracellular | 1.1.1.1, 1.1.1.90 | TERTU_0454 | -